AGORA2 Escherichia coli E22: Peptide metabolism
Organism: Escherichia coli E22
18 reactions and 10 genes.

1. Hydrolysis of L-alanyl-L-aspartate (ALAASP1c), EC 3.4.11.23
   L-alanyl-L-aspartate + Water ⇌ L-alanine + L-aspartate  (cytosol)
   Genes: (ECE22_RS08415 or WP_001018194.1) or ECE22_RS10665 or ECE22_RS04235 or ECE22_RS15840 or ECE22_RS07935 or ECE22_RS14875 or (WP_000133579.1 or ECE22_RS12600) or (ECE22_RS10980 or ECE22_RS14875)

2. Hydrolysis of L-alanyl-L-glutamine (ALAGLN1c), EC 3.4.11.23
   L-alanyl-L-glutamine + Water ⇌ L-alanine + L-glutamine  (cytosol)
   Genes: (ECE22_RS08415 or WP_001018194.1) or ECE22_RS10665 or ECE22_RS04235 or ECE22_RS15840 or ECE22_RS07935 or ECE22_RS14875 or (ECE22_RS12600 or WP_000133579.1) or (ECE22_RS14875 or ECE22_RS10980)

3. Hydrolysis of L-alanyl-L-glutamate (ALAGLU1c), EC 3.4.11.23
   L-alanyl-L-glutamate + Water ⇌ L-alanine + L-glutamate  (cytosol)
   Genes: (WP_001018194.1 or ECE22_RS08415) or ECE22_RS10665 or ECE22_RS04235 or ECE22_RS15840 or ECE22_RS07935 or ECE22_RS14875 or (WP_000133579.1 or ECE22_RS12600) or (ECE22_RS10980 or ECE22_RS14875)

4. Hydrolysis of L-alanylglycine (ALAGLY1c), EC 3.4.11.23
   L-alanylglycine + Water ⇌ L-alanine + Glycine  (cytosol)
   Genes: (WP_001018194.1 or ECE22_RS08415) or ECE22_RS10665 or ECE22_RS04235 or ECE22_RS15840 or ECE22_RS07935 or ECE22_RS14875 or (ECE22_RS12600 or WP_000133579.1) or (ECE22_RS14875 or ECE22_RS10980)

5. Hydrolysis of L-alanyl-L-histidine (ALAHIS1c), EC 3.4.11.23
   L-alanyl-L-histidine + Water ⇌ L-alanine + L-histidine  (cytosol)
   Genes: (ECE22_RS08415 or WP_001018194.1) or ECE22_RS10665 or ECE22_RS04235 or ECE22_RS15840 or ECE22_RS07935 or ECE22_RS14875 or (WP_000133579.1 or ECE22_RS12600) or (ECE22_RS14875 or ECE22_RS10980)

6. Hydrolysis of L-alanyl-L-leucine (ALALEU1c), EC 3.4.11.23
   L-alanyl-L-leucine + Water ⇌ L-alanine + L-leucine  (cytosol)
   Genes: (ECE22_RS08415 or WP_001018194.1) or ECE22_RS10665 or ECE22_RS04235 or ECE22_RS15840 or ECE22_RS07935 or ECE22_RS14875 or (ECE22_RS12600 or WP_000133579.1) or (ECE22_RS14875 or ECE22_RS10980)

7. Hydrolysis of L-alanyl-L-threonine (ALATHR1c), EC 3.4.11.23
   L-alanyl-L-threonine + Water ⇌ L-alanine + L-threonine  (cytosol)
   Genes: (WP_001018194.1 or ECE22_RS08415) or ECE22_RS10665 or ECE22_RS04235 or ECE22_RS15840 or ECE22_RS07935 or ECE22_RS14875 or (WP_000133579.1 or ECE22_RS12600) or (ECE22_RS10980 or ECE22_RS14875)

8. Hydrolysis of L-methionyl-L-alanine (METALA1c), EC 3.4.11.23
   Water + L-methionyl-L-alanine ⇌ L-alanine + L-methionine  (cytosol)
   Genes: (WP_001018194.1 or ECE22_RS08415) or ECE22_RS10665 or ECE22_RS04235 or ECE22_RS15840 or ECE22_RS07935 or ECE22_RS14875 or (ECE22_RS12600 or WP_000133579.1) or (ECE22_RS14875 or ECE22_RS10980)

9. Hydrolysis of Glycyl-L-methionine (GLYMET1c), EC 3.4.11.23
   Glycyl-L-methionine + Water ⇌ Glycine + L-methionine  (cytosol)
   Genes: (WP_001018194.1 or ECE22_RS08415) or ECE22_RS10665 or ECE22_RS04235 or ECE22_RS15840 or ECE22_RS07935 or ECE22_RS14875 or (ECE22_RS12600 or WP_000133579.1) or (ECE22_RS14875 or ECE22_RS10980)

10. Hydrolysis of Glycyl-L-asparagine (GLYASN1c), EC 3.4.11.23
   Glycyl-L-asparagine + Water ⇌ L-asparagine + Glycine  (cytosol)
   Genes: (ECE22_RS08415 or WP_001018194.1) or ECE22_RS10665 or ECE22_RS04235 or ECE22_RS15840 or ECE22_RS07935 or ECE22_RS14875 or (WP_000133579.1 or ECE22_RS12600) or (ECE22_RS10980 or ECE22_RS14875)

11. Hydrolysis of Glycyl-L-aspartate (GLYASP1c), EC 3.4.11.23
   Glycyl-L-aspartate + Water ⇌ L-aspartate + Glycine  (cytosol)
   Genes: (WP_001018194.1 or ECE22_RS08415) or ECE22_RS10665 or ECE22_RS04235 or ECE22_RS15840 or ECE22_RS07935 or ECE22_RS14875 or (WP_000133579.1 or ECE22_RS12600) or (ECE22_RS10980 or ECE22_RS14875)

12. Hydrolysis of Glycyl-L-glutamine (GLYGLN1c), EC 3.4.11.23
   Glycyl-L-glutamine + Water ⇌ L-glutamine + Glycine  (cytosol)
   Genes: (ECE22_RS08415 or WP_001018194.1) or ECE22_RS10665 or ECE22_RS04235 or ECE22_RS15840 or ECE22_RS07935 or ECE22_RS14875 or (WP_000133579.1 or ECE22_RS12600) or (ECE22_RS14875 or ECE22_RS10980)

13. Hydrolysis of Glycyl-L-glutamate (GLYGLU1c), EC 3.4.11.23
   Glycyl-L-glutamate + Water ⇌ L-glutamate + Glycine  (cytosol)
   Genes: (WP_001018194.1 or ECE22_RS08415) or ECE22_RS10665 or ECE22_RS04235 or ECE22_RS15840 or ECE22_RS07935 or ECE22_RS14875 or (WP_000133579.1 or ECE22_RS12600) or (ECE22_RS14875 or ECE22_RS10980)

14. Hydrolysis of Glycylleucine (GLYLEUHYDROc), EC 3.4.11.2
   Glycylleucine + Water ⇌ Glycine + L-leucine  (cytosol)
   Genes: (WP_001018194.1 or ECE22_RS08415) or ECE22_RS10665 or ECE22_RS04235 or ECE22_RS15840 or ECE22_RS07935 or ECE22_RS14875 or (ECE22_RS12600 or WP_000133579.1) or (ECE22_RS14875 or ECE22_RS10980)

15. Hydrolysis of Glycylphenylalanine (GLYPHEHYc), EC 3.4.11.2
   Glycylphenylalanine + Water ⇌ Glycine + L-phenylalanine  (cytosol)
   Genes: (WP_001018194.1 or ECE22_RS08415) or ECE22_RS10665 or ECE22_RS04235 or ECE22_RS15840 or ECE22_RS07935 or ECE22_RS14875 or (WP_000133579.1 or ECE22_RS12600) or (ECE22_RS10980 or ECE22_RS14875)

16. Hydrolysis of Prolylglycine (GLYPROPRO1c), EC 3.4.13.18
   Glycylproline + Water ⇌ Glycine + L-proline  (cytosol)
   Genes: (WP_001018194.1 or ECE22_RS08415) or ECE22_RS10665 or ECE22_RS04235 or ECE22_RS15840 or ECE22_RS07935 or ECE22_RS14875 or (WP_000133579.1 or ECE22_RS12600) or (ECE22_RS10980 or ECE22_RS14875)

17. Hydrolysis of Glycyl-L-tyrosine (GLYTYR1c), EC 3.4.11.23
   Glycyl-L-tyrosine + Water ⇌ Glycine + L-tyrosine  (cytosol)
   Genes: (WP_001018194.1 or ECE22_RS08415) or ECE22_RS10665 or ECE22_RS04235 or ECE22_RS15840 or ECE22_RS07935 or ECE22_RS14875 or (WP_000133579.1 or ECE22_RS12600) or (ECE22_RS14875 or ECE22_RS10980)

18. Gly-Cys aminopeptidase (AMPTASEGC)
   Gly-Cys + Water → L-cysteine + Glycine  (cytosol)
   Genes: (ECE22_RS08415 or WP_001018194.1) or ECE22_RS10665 or ECE22_RS04235 or ECE22_RS15840 or ECE22_RS07935 or ECE22_RS14875 or (ECE22_RS12600 or WP_000133579.1) or (ECE22_RS14875 or ECE22_RS10980)